SRR22360818_bin.14 (ParkinsonLab/Chicken_microbiome): Terpenoid backbone biosynthesis
Organism: an organism or community that the file does not name
9 reactions.
The model file names no subsystems; reactions are grouped by the subsystem or pathway that their identifiers have in BiGG, VMH, KEGG or MetaCyc, so a group may be only a fragment of its pathway.

- CTP + 2-C-methyl-D-erythritol4-phosphate ⇌ PPi + 4--cytidine5-diphospho-2-C-methyl-D-erythritol in the cytosol. CTP: 2-C-Methyl-D-erythritol 4-phosphate cytidylyltransferase (EC 2.7.7.60), no gene assigned. KEGG R05633; MetaNetX MNXR96807.
- ATP + 4--cytidine5-diphospho-2-C-methyl-D-erythritol → H+ + ADP + 2-phospho-4--cytidine5-diphospho-2-C-methyl-D-erythritol in the cytosol. ATP:4-(Cytidine 5'-diphospho)-2-C-methyl-D-erythritol 2-phosphotransferase (EC 2.7.1.148), no gene assigned. KEGG R05634; MetaNetX MNXR96558.
- 2-phospho-4--cytidine5-diphospho-2-C-methyl-D-erythritol → CMP + 2-C-methyl-D-erythritol2-4-cyclodiphosphate in the cytosol. 2-Phospho-4-(cytidine 5'-diphospho)-2-C-methyl-D-erythritol CMP-lyase (cyclizing) (EC 4.6.1.12), no gene assigned. KEGG R05637; MetaNetX MNXR101424.
- NADP + 2-C-methyl-D-erythritol4-phosphate ⇌ H+ + NADPH + 1-deoxy-D-xylulose5-phosphate in the cytosol. 1-Deoxy-D-xylulose-5-phosphate isomeroreductase (EC 1.1.1.267), no gene assigned. KEGG R05688; MetaNetX MNXR97830.
- H+ + NADPH + 1-Hydroxy-2-methyl-2-butenyl 4-diphosphate → H2O + NADP + Isopentenyldiphosphate in the cytosol. isopentenyl-diphosphate:NAD(P)+ oxidoreductase (EC 1.17.7.4, 1.17.1.2), no gene assigned.
- Isopentenyldiphosphate + DMAPP ⇌ H+ + PPi + Geranyldiphosphate in the cytosol. Dimethylallyl-diphosphate:isopentenyl-diphosphate (EC 2.5.1.1), no gene assigned. KEGG R01658; MetaNetX MNXR97512.
- Isopentenyldiphosphate + Geranyldiphosphate → H+ + PPi + Farnesyldiphosphate in the cytosol. Geranyl-diphosphate:isopentenyl-diphosphate geranyltrans-transferase (EC 2.5.1.10), no gene assigned. KEGG R02003; MetaNetX MNXR99634.
- 8 Isopentenyldiphosphate + Farnesyldiphosphate → 8 H+ + 8 PPi + Bactoprenyl diphosphate in the cytosol. Undecaprenyl diphosphate synthase (EC 2.5.1.31), no gene assigned. KEGG R06447; MetaNetX MNXR110252.
- H+ + NADPH + 1-Hydroxy-2-methyl-2-butenyl 4-diphosphate → H2O + NADP + DMAPP in the cytosol. dimethyallyl diphosphate:NADP+ oxidoreductase (EC 1.17.7.4, 1.17.1.2), no gene assigned.